Transport, extracellular in an organism or community that the file does not name
Subsystem of SRR9205536.asm1 (Gibbons-Lab/2021_microbiome_course_data), a genome-scale metabolic model of an organism or community that the file does not name. It holds 34 reactions and 20 genes.
The model file names no subsystems; reactions are grouped by the subsystem or pathway that their identifiers have in BiGG, VMH, KEGG or MetaCyc, so a group may be only a fragment of its pathway.

1. Acetaldehyde reversible transport
   Acetaldehyde [extracellular space] <-> Acetaldehyde [cytosol]
   Genes: none (spontaneous)

2. Transport of N-Acetyl-L-Glutamate, Diffusion
   N-Acetyl-L-glutamate [cytosol] <-> N-Acetyl-L-glutamate [extracellular space]

3. N-acetyl-D-mannosamine transport via PTS
   N-Acetyl-D-mannosamine [extracellular space] + Phosphoenolpyruvate [cytosol] -> N-Acetyl-D-mannosamine 6-phosphate [cytosol] + Pyruvate [cytosol]
   Genes: k141_31_62

4. 2 oxoglutarate reversible transport via symport
   2-Oxoglutarate [extracellular space] + H+ [extracellular space] -> 2-Oxoglutarate [cytosol] + H+ [cytosol]
   Genes: k141_53_49

5. L alanine reversible transport via proton symport
   L-Alanine [extracellular space] + H+ [extracellular space] -> L-Alanine [cytosol] + H+ [cytosol]
   Genes: k141_68_233

6. Alanine-Sodium symporter
   L-Alanine [extracellular space] + Sodium [extracellular space] -> L-Alanine [cytosol] + Sodium [cytosol]
   Genes: k141_68_233 or k141_68_315

7. L-asparagine transport in via sodium symport
   L-Asparagine [extracellular space] + Sodium [extracellular space] -> L-Asparagine [cytosol] + Sodium [cytosol]
   Genes: k141_68_315

8. Benzoate transport (diffusion)
   Benzoate [extracellular space] <-> Benzoate [cytosol]
   Genes: none (spontaneous)

9. CAATPS
   ATP [cytosol] + 2 Calcium [cytosol] + H2O [cytosol] -> ADP [cytosol] + 2 Calcium [extracellular space] + H+ [extracellular space] + Phosphate [cytosol]
   Genes: k141_5_214

10. CO2 transporter via diffusion
   CO2 [extracellular space] <-> CO2 [cytosol]
   Genes: k141_53_176 (can also be spontaneous)

11. Iron  II  transport
   Fe2+ [extracellular space] -> Fe2+ [cytosol]
   Genes: k141_19_206 or k141_30_86 or k141_31_44 or k141_37_46

12. Formate transport via diffusion
   Formate [cytosol] -> Formate [extracellular space]
   Genes: k141_13_132

13. Glycoaldehydye reversible transport
   Glycolaldehyde [extracellular space] <-> Glycolaldehyde [cytosol]

14. Glyceraldehyde facilitated diffusion
   D-Glyceraldehyde [extracellular space] <-> D-Glyceraldehyde [cytosol]
   Genes: k141_53_176

15. Glycerol transport via channel
   Glycerol [cytosol] <-> Glycerol [extracellular space]
   Genes: k141_53_176

16. Glycine reversible transport via proton symport
   Glycine [extracellular space] + H+ [extracellular space] -> Glycine [cytosol] + H+ [cytosol]
   Genes: k141_68_233

17. Glycine transport via sodium symport
   Glycine [extracellular space] + Sodium [extracellular space] -> Glycine [cytosol] + Sodium [cytosol]
   Genes: k141_68_233 or k141_68_315

18. Guanine transport
   Guanine [extracellular space] <-> Guanine [cytosol]
   Genes: k141_53_220

19. H2O transport via diffusion
   H2O [extracellular space] <-> H2O [cytosol]
   Genes: k141_53_176 (can also be spontaneous)

20. Lactose transport via proton symport
   H+ [extracellular space] + Lactose [extracellular space] -> H+ [cytosol] + Lactose [cytosol]

21. D mannose transport in via proton symport
   H+ [extracellular space] + D-Mannose [extracellular space] -> H+ [cytosol] + D-Mannose [cytosol]
   Genes: k141_42_19 or k141_68_205

22. Melibiose transport in via symport
   H+ [extracellular space] + Melibiose [extracellular space] -> H+ [cytosol] + Melibiose [cytosol]

23. Nicotinic acid transport
   Nicotinate [extracellular space] <-> Nicotinate [cytosol]

24. Sodium proton antiporter  HNA is 11
   H+ [extracellular space] + Sodium [cytosol] -> H+ [cytosol] + Sodium [extracellular space]
   Genes: k141_5_143 or k141_5_180 or k141_66_50 or k141_68_464

25. Nicotinamide acid uptake
   Nicotinamide [extracellular space] <-> Nicotinamide [cytosol]

26. Ammonia reversible transport
   Ammonium [extracellular space] <-> Ammonium [cytosol]
   Genes: k141_53_176

27. NO transport (diffusion)
   Nitric oxide [extracellular space] <-> Nitric oxide [cytosol]

28. Octadecenoate  n C181  transport in via uniport
   Octadecenoate (n-C18:1) [extracellular space] <-> Octadecenoate (n-C18:1) [cytosol]

29. Heme transport
   Protoheme [extracellular space] <-> Protoheme [cytosol]

30. Phosphate reversible transport via symport
   H+ [extracellular space] + Phosphate [extracellular space] -> H+ [cytosol] + Phosphate [cytosol]
   Genes: k141_68_238

31. Spermidine transport in via proton antiport
   H+ [extracellular space] + Spermidine [cytosol] -> H+ [cytosol] + Spermidine [extracellular space]
   Genes: k141_19_64

32. Thymine reversible transport via facilated diffusion
   Thymine [extracellular space] <-> Thymine [cytosol]
   Genes: k141_53_220

33. Uracil transport via facilated diffusion
   Uracil [extracellular space] <-> Uracil [cytosol]
   Genes: k141_53_220

34. Urea transport via facilitate diffusion
   Urea [extracellular space] <-> Urea [cytosol]